Pathway: C5-Branched dibasic acid metabolism - Janthinobacterium sp. B9-8
KEGG pathway jab00660
Organism: Janthinobacterium sp. B9-8 (Prokaryotes > Bacteria > Betaproteobacteria > Janthinobacterium)
Genes are placed on KEGG's reference pathway by orthology. The organism may not use every step.
Class: Metabolism > Carbohydrate metabolism

Isoleucine biosynthesis, pyruvate => 2-oxobutanoate (module M00535, partly present):
(1) Pyruvate => (R)-2-Methylmalate. Reaction R07399. No gene is listed for this step.
(2) (R)-2-Methylmalate <=> 2-Methylmaleate. (R)-2-Methylmalate <=> 2-Methylmaleate + H2O (R03896, EC 4.2.1.35). Catalysed by 3-isopropylmalate/(R)-2-methylmalate dehydratase large subunit: VN23_08590; 3-isopropylmalate/(R)-2-methylmalate dehydratase small subunit: VN23_08580.
(3) 2-Methylmaleate <=> D-erythro-3-Methylmalate. 2-Methylmaleate + H2O <=> D-erythro-3-Methylmalate (R03898, EC 4.2.1.35). Catalysed by 3-isopropylmalate/(R)-2-methylmalate dehydratase large subunit: VN23_08590; 3-isopropylmalate/(R)-2-methylmalate dehydratase small subunit: VN23_08580.
(4) D-erythro-3-Methylmalate <=> 2-Oxobutanoate. 2-Oxobutanoate + CO2 + NADH + H+ <=> D-erythro-3-Methylmalate + NAD+ (R00994, EC 1.1.1.85). Catalysed by 3-isopropylmalate dehydrogenase: VN23_03885.

Further reactions:
Pyruvate => (S)-2-Acetolactate. (S)-2-Acetolactate + CO2 <=> 2 Pyruvate (R00226, EC 2.2.1.6). Catalysed by acetolactate synthase I/II/III large subunit: VN23_19325; acetolactate synthase I/III small subunit: VN23_19320.
Itaconate <=> Itaconyl-CoA. ATP + Itaconate + CoA <=> ADP + Orthophosphate + Itaconyl-CoA (R02404, EC 6.2.1.5). Catalysed by succinyl-CoA synthetase alpha subunit: VN23_10045; succinyl-CoA synthetase beta subunit: sucC (VN23_10050).
